Nucleotide excision repair - Shewanella sp. Arc9-LZ
KEGG pathway shea03420
Organism: Shewanella sp. Arc9-LZ (Prokaryotes > Bacteria > other Gammaproteobacteria > Shewanella)
Genes are placed on KEGG's reference pathway by orthology. The organism may not use every step.
Class: Genetic Information Processing > Replication and repair

## Genes
GUY17_12700: transcription-repair coupling factor [K03723; EC 5.6.2.4]
GUY17_09420: excinuclease ABC subunit UvrA [K03701]
uvrA (GUY17_19245): (GenBank) excinuclease ABC subunit UvrA [K03701]
uvrB (GUY17_11570): (GenBank) excinuclease ABC subunit UvrB [K03702]
uvrC (GUY17_06890): (GenBank) excinuclease ABC subunit UvrC [K03703]
uvrD (GUY17_18065): (GenBank) DNA helicase II [K03657; EC 5.6.2.4]
polA (GUY17_20385): (GenBank) DNA polymerase I [K02335; EC 2.7.7.7]
ligA (GUY17_07770): (GenBank) NAD-dependent DNA ligase LigA [K01972; EC 6.5.1.2]
